A KEGG organism pathway
Organism: Marinomonas primoryensis (Prokaryotes > Bacteria > other Gammaproteobacteria > Marinomonas) (part 6 of 9)
Projected from a reference pathway through KEGG orthologs, so not all of it need apply to this organism.

Reaction sequence 89 (genes listed for only part of it)
Step 2: UDP-2-acetamido-2,6-dideoxy-beta-L-arabino-hexos-4-ulose <=> UDP-4-amino-4,6-dideoxy-N-acetyl-beta-L-altrosamine. Reaction R09825. No gene is listed for this step.
Step 3: UDP-4-amino-4,6-dideoxy-N-acetyl-beta-L-altrosamine <=> UDP-2,4-bis(acetamido)-2,4,6-trideoxy-beta-L-altropyranose. Reaction R09842. No gene is listed for this step.
Step 4: UDP-2,4-bis(acetamido)-2,4,6-trideoxy-beta-L-altropyranose <=> 2,4-Bis(acetamido)-2,4,6-trideoxy-beta-L-altropyranose. UDP-2,4-bis(acetamido)-2,4,6-trideoxy-beta-L-altropyranose + H2O <=> 2,4-Bis(acetamido)-2,4,6-trideoxy-beta-L-altropyranose + UDP (R09834, EC 3.6.1.57). Catalysed by UDP-2,4-diacetamido-2,4,6-trideoxy-beta-L-altropyranose hydrolase: pseG (MP3633_0773).
Step 5: 2,4-Bis(acetamido)-2,4,6-trideoxy-beta-L-altropyranose <=> Pseudaminic acid. Reaction R09841. No gene is listed for this step.
Step 6: Pseudaminic acid <=> CMP-pseudaminic acid. Pseudaminic acid + CTP <=> CMP-pseudaminic acid + Diphosphate (R09843, EC 2.7.7.81). Catalysed by pseudaminic acid cytidylyltransferase: neuA (MP3633_0774).

Reaction sequence 90 (genes listed for only part of it)
Step 1: Chorismate <=> Prephenate (R01715, EC 5.4.99.5). Catalysed by chorismate mutase / prephenate dehydratase: MP3633_1349.
Step 2: Prephenate <=> L-Arogenate. Reaction R01731. No gene is listed for this step.
Step 3: L-Arogenate <=> L-Tyrosine. L-Arogenate + NAD+ <=> L-Tyrosine + CO2 + NADH + H+ (R00732, EC 1.3.1.43). Catalysed by cyclohexadieny/prephenate dehydrogenase / 3-phosphoshikimate 1-carboxyvinyltransferase: MP3633_1350.

Reaction sequence 91 (genes listed for only part of it)
Step 1: Triacylglycerol <=> 1,2-Diacyl-sn-glycerol. Triacylglycerol + H2O <=> 1,2-Diacyl-sn-glycerol + Fatty acid (R02250, EC 3.1.1.3). Catalysed by triacylglycerol lipase: MP3633_1843.
Step 2: 1,2-Diacyl-sn-glycerol <=> 1-Acylglycerol. 1,2-Diacyl-sn-glycerol + H2O <=> 1-Acylglycerol + Fatty acid (R02687, EC 3.1.1.3). Catalysed by triacylglycerol lipase: MP3633_1843.
Step 3: 1-Acylglycerol <=> Glycerol. Reaction R01351. No gene is listed for this step.

Reaction sequence 92 (genes listed for only part of it)
Step 1: D-Galactose <=> alpha-D-Galactose (R10619, EC 5.1.3.3). Catalysed by aldose 1-epimerase: MP3633_1473.
Step 2: alpha-D-Galactose <=> alpha-D-Galactose 1-phosphate. Reaction R01092. No gene is listed for this step.
Step 3: alpha-D-Galactose 1-phosphate + UDP-glucose <=> UDP-alpha-D-galactose + D-Glucose 1-phosphate. Reaction R00955. No gene is listed for this step.
Step 4: UDP-alpha-D-galactose <=> UDP-glucose. UDP-glucose <=> UDP-alpha-D-galactose (R00291, EC 5.1.3.2). Catalysed by UDP-glucose 4-epimerase: galE1 (MP3633_3214), galE2 (MP3633_3223).

Reaction sequence 93 (genes listed for only part of it)
Step 1: Sedoheptulose 7-phosphate <=> D-glycero-alpha-D-manno-Heptose 7-phosphate (R09769, EC 5.3.1.28). Catalysed by D-sedoheptulose 7-phosphate isomerase: MP3633_1765.
Step 2: D-glycero-alpha-D-manno-Heptose 7-phosphate <=> D-glycero-alpha-D-manno-Heptose 1,7-bisphosphate. Reaction R09770. No gene is listed for this step.
Step 3: D-glycero-alpha-D-manno-Heptose 1,7-bisphosphate <=> D-glycero-alpha-D-manno-Heptose 1-phosphate. D-glycero-alpha-D-manno-Heptose 1,7-bisphosphate + H2O <=> D-glycero-alpha-D-manno-Heptose 1-phosphate + Orthophosphate (R09771, EC 3.1.3.83). Catalysed by D-glycero-D-manno-heptose 1,7-bisphosphate phosphatase: MP3633_0028.
Step 4: D-glycero-alpha-D-manno-Heptose 1-phosphate <=> GDP-D-glycero-alpha-D-manno-heptose. Reaction R09772. No gene is listed for this step.

Reaction sequence 94 (genes listed for only part of it)
Step 1: S,S-Dimethyl-beta-propiothetin <=> 3-(Methylthio)propanoate. Reaction R10333. No gene is listed for this step.
Step 2: 3-(Methylthio)propanoate <=> 3-(Methylthio)propanoyl-CoA. Reaction R10820. No gene is listed for this step.
Step 3: 3-(Methylthio)propanoyl-CoA <=> 3-(Methylthio)acryloyl-CoA. 3-(Methylthio)propanoyl-CoA + Acceptor <=> 3-(Methylthio)acryloyl-CoA + Reduced acceptor (R11130, EC 1.3.99.41). Catalysed by 3-(methylsulfanyl)propanoyl-CoA dehydrogenase: MP3633_1208, MP3633_2034, MP3633_2475.
Step 4: 3-(Methylthio)acryloyl-CoA <=> Methanethiol + Acetaldehyde. 3-(Methylthio)acryloyl-CoA + 2 H2O <=> Acetaldehyde + Methanethiol + CoA + CO2 (R10936, EC 4.2.1.155). Catalysed by (methylthio)acryloyl-CoA hydratase: MP3633_1206.

Further reactions
3-Hydroxypropionyl-CoA <=> Propenoyl-CoA. 3-Hydroxypropionyl-CoA <=> Propenoyl-CoA + H2O (R03045, EC 4.2.1.17). Catalysed by enoyl-CoA hydratase: paaF; 3-hydroxyacyl-CoA dehydrogenase / enoyl-CoA hydratase / 3-hydroxybutyryl-CoA epimerase / enoyl-CoA isomerase: MP3633_2468.
Propenoyl-CoA <=> Propanoyl-CoA. Propanoyl-CoA + NADP+ <=> Propenoyl-CoA + NADPH + H+ (R00919, EC 1.3.1.-). Catalysed by acrylyl-CoA reductase (NADPH): MP3633_3807.
2-Hydroxymuconate <=> gamma-Oxalocrotonate (R03966, EC 5.3.2.6). Catalysed by 4-oxalocrotonate tautomerase: MP3633_0185, MP3633_2263.
2-Hydroxy-2,4-pentadienoate <=> 4-Hydroxy-2-oxopentanoate. 2-Hydroxy-2,4-pentadienoate + H2O <=> 4-Hydroxy-2-oxopentanoate (R02601, EC 4.2.1.80). Catalysed by 2-keto-4-pentenoate hydratase: mhpD (MP3633_3152).
4-Hydroxy-2-oxopentanoate <=> Pyruvate + Acetaldehyde. Acetaldehyde + Pyruvate <=> 4-Hydroxy-2-oxopentanoate (R00750, EC 4.1.3.39). Catalysed by 4-hydroxy-2-oxovalerate/4-hydroxy-2-oxohexanoate aldolase: mhpE (MP3633_3149).
Acetaldehyde <=> Acetyl-CoA. Acetaldehyde + CoA + NAD+ <=> Acetyl-CoA + NADH + H+ (R00228, EC 1.2.1.10). Catalysed by acetaldehyde/propanal dehydrogenase: MP3633_3150.
2-Hydroxy-5-methyl-cis,cis-muconate <=> 2-Oxo-5-methyl-cis-muconate (R05389, EC 5.3.2.6). Catalysed by 4-oxalocrotonate tautomerase: MP3633_0185, MP3633_2263.
4-Hydroxy-2-oxohexanoic acid <=> Pyruvate + Propanal. Propanal + Pyruvate <=> 4-Hydroxy-2-oxohexanoic acid (R05298, EC 4.1.3.43). Catalysed by 4-hydroxy-2-oxovalerate/4-hydroxy-2-oxohexanoate aldolase: mhpE.
Propanal <=> Propanoyl-CoA. Propanal + NAD+ + CoA <=> Propanoyl-CoA + NADH + H+ (R09097, EC 1.2.1.87). Catalysed by acetaldehyde/propanal dehydrogenase: MP3633_3150.
3-Oxo-OPC8-CoA <=> OPC6-CoA. OPC6-CoA + Acetyl-CoA <=> CoA + 3-Oxo-OPC8-CoA (R07891, EC 2.3.1.16). Catalysed by acetyl-CoA acyltransferase: MP3633_1205, fadA.
3-Oxo-OPC6-CoA <=> OPC4-CoA. OPC4-CoA + Acetyl-CoA <=> CoA + 3-Oxo-OPC6-CoA (R07895, EC 2.3.1.16). Catalysed by acetyl-CoA acyltransferase: MP3633_1205, fadA.
3-Oxo-OPC4-CoA <=> (+)-7-Isojasmonic acid CoA. (+)-7-Isojasmonic acid CoA + Acetyl-CoA <=> CoA + 3-Oxo-OPC4-CoA (R07899, EC 2.3.1.16). Catalysed by acetyl-CoA acyltransferase: MP3633_1205, fadA.
(R)-3-Hydroxybutanoyl-CoA <=> Crotonoyl-CoA. (R)-3-Hydroxybutanoyl-CoA <=> Crotonoyl-CoA + H2O (R03027, EC 4.2.1.55). Catalysed by 3-hydroxybutyryl-CoA dehydratase: MP3633_2019.
2-Oxoglutarate <=> L-Glutamate. L-Glutamate + NADP+ + H2O <=> 2-Oxoglutarate + Ammonia + NADPH + H+ (R00248, EC 1.4.1.13). Catalysed by glutamate synthase (NADPH) large chain: gltB (MP3633_3513); glutamate synthase (NADPH) small chain: gltD (MP3633_3512).
D-Erythrose 4-phosphate + Glycerone phosphate <=> Sedoheptulose 1,7-bisphosphate. Sedoheptulose 1,7-bisphosphate <=> Glycerone phosphate + D-Erythrose 4-phosphate (R01829, EC 4.1.2.13). Catalysed by fructose-bisphosphate aldolase, class II: MP3633_3665.
5'-Methylthioadenosine <=> 5-Methylthio-D-ribose. 5'-Methylthioadenosine + H2O <=> Adenine + 5-Methylthio-D-ribose (R01401, EC 3.2.2.9). Catalysed by adenosylhomocysteine nucleosidase: MP3633_3662.
5'-Methylthioadenosine <=> S-Methyl-5-thio-D-ribose 1-phosphate. 5'-Methylthioadenosine + Orthophosphate <=> Adenine + S-Methyl-5-thio-D-ribose 1-phosphate (R01402, EC 2.4.2.28). Catalysed by purine-nucleoside/S-methyl-5'-thioadenosine phosphorylase / adenosine deaminase: MP3633_2977.
Phosphoenolpyruvate <=> Pyruvate. ATP + Pyruvate <=> ADP + Phosphoenolpyruvate (R00200, EC 2.7.1.40). Catalysed by pyruvate kinase: MP3633_2940.
5-Aminopentanoate <=> 5-Oxopentanoate. 5-Aminopentanoate + 2-Oxoglutarate <=> 5-Oxopentanoate + L-Glutamate (R02274, EC 2.6.1.48). Catalysed by 4-aminobutyrate aminotransferase / (S)-3-amino-2-methylpropionate transaminase / 5-aminovalerate transaminase: MP3633_0059.
5-Oxopentanoate <=> Glutarate. 5-Oxopentanoate + NAD+ + H2O <=> Glutarate + NADH + H+ (R02401, EC 1.2.1.20). Catalysed by succinate-semialdehyde dehydrogenase / glutarate-semialdehyde dehydrogenase: MP3633_0060, MP3633_2236.
(S)-2-Hydroxyglutarate <=> 2-Oxoglutarate. (S)-2-Hydroxyglutarate + Quinone <=> 2-Oxoglutarate + Hydroquinone (R12217, EC 1.1.5.13). Catalysed by (S)-2-hydroxyglutarate dehydrogenase: MP3633_1415.
Chorismate <=> Isochorismate (R01717, EC 5.4.4.2). Catalysed by isochorismate synthase: entC (MP3633_2435).
D-Glycerate <=> 2-Phospho-D-glycerate. D-Glycerate + ATP <=> 2-Phospho-D-glycerate + ADP (R08572, EC 2.7.1.165). Catalysed by glycerate 2-kinase: MP3633_3810.
Uridine <=> alpha-D-Ribose 1-phosphate. Uridine + Orthophosphate <=> Uracil + alpha-D-Ribose 1-phosphate (R01876, EC 2.4.2.2). Catalysed by purine/pyrimidine-nucleoside phosphorylase: MP3633_2372.
Demethylmenaquinol <=> Menaquinol. Demethylmenaquinol + S-Adenosyl-L-methionine <=> Menaquinol + S-Adenosyl-L-homocysteine (R09736, EC 2.1.1.163). Catalysed by demethylmenaquinone methyltransferase / 2-methoxy-6-polyprenyl-1,4-benzoquinol methylase: MP3633_3279.
UDP-glucose <=> UDP-glucuronate. UDP-glucose + H2O + 2 NAD+ <=> UDP-glucuronate + 2 NADH + 2 H+ (R00286, EC 1.1.1.22). Catalysed by UDPglucose 6-dehydrogenase: ugd (MP3633_0829).
D-Xylulose <=> D-Xylulose 5-phosphate. ATP + D-Xylulose <=> ADP + D-Xylulose 5-phosphate (R01639, EC 2.7.1.17). Catalysed by xylulokinase: xylB (MP3633_1812), MP3633_2927.
Heparan sulfate <=> (GlcA)2 (GlcN)1 (GlcNAc)1 (LIdoA)1 (S)4. Heparan sulfate + H2O <=> Heparan sulfate + G13034 (R07811, EC 3.2.1.166). Catalysed by heparanase: MP3633_2421.
Coproporphyrin III <=> Fe-coproporphyrin III. Fe-coproporphyrin III + 2 H+ <=> Coproporphyrin III + Fe2+ (R11329, EC 4.99.1.9). Catalysed by protoporphyrin/coproporphyrin ferrochelatase: MP3633_1994.
L-Leucine <=> 4-Methyl-2-oxopentanoate. L-Leucine + 2-Oxoglutarate <=> 4-Methyl-2-oxopentanoate + L-Glutamate (R01090, EC 2.6.1.42). Catalysed by branched-chain amino acid aminotransferase: MP3633_2488.
4-Methyl-2-oxopentanoate + Thiamin diphosphate <=> 3-Methyl-1-hydroxybutyl-ThPP + CO2 (R07601, EC 1.2.4.4). Catalysed by 2-oxoisovalerate dehydrogenase E1 component: MP3633_1132.
3-Methyl-1-hydroxybutyl-ThPP + Enzyme N6-(lipoyl)lysine <=> [Dihydrolipoyllysine-residue (2-methylpropanoyl)transferase] S-(3-methylbutanoyl)dihydrolipoyllysine + Thiamin diphosphate (R07602, EC 1.2.4.4). Catalysed by 2-oxoisovalerate dehydrogenase E1 component: MP3633_1132.
D-Mannose 1-phosphate <=> GDP-mannose. GTP + D-Mannose 1-phosphate <=> Diphosphate + GDP-mannose (R00885, EC 2.7.7.13). Catalysed by mannose-1-phosphate guanylyltransferase: MP3633_3222.
L-Galactose <=> L-Galactono-1,4-lactone. L-Galactose + NAD+ <=> L-Galactono-1,4-lactone + NADH + H+ (R07675, EC 1.1.1.122). Catalysed by D-threo-aldose 1-dehydrogenase: MP3633_0316.
Oxaloacetate <=> L-Aspartate. L-Aspartate + 2-Oxoglutarate <=> Oxaloacetate + L-Glutamate (R00355, EC 2.6.1.1). Catalysed by aspartate aminotransferase: MP3633_0783, MP3633_3455, MP3633_3781.
Pyruvate <=> L-Alanine. L-Alanine + 2-Oxoglutarate <=> Pyruvate + L-Glutamate (R00258, EC 2.6.1.2). Catalysed by alanine-synthesizing transaminase: MP3633_2046.
Anthraniloyl-CoA <=> 2-Methylquinolin-4-ol. Anthraniloyl-CoA + 2 Malonyl-CoA <=> 2-Methylquinolin-4-ol + 3 CO2 + 3 CoA (R12049, EC 2.3.1.-). Catalysed by acyl carrier protein: MP3633_0501, MP3633_0502, MP3633_1909.
Indoleglycerol phosphate <=> Indole. Indoleglycerol phosphate <=> Indole + D-Glyceraldehyde 3-phosphate (R02340, EC 4.2.1.20). Catalysed by tryptophan synthase alpha chain: trpA1, trpA2; tryptophan synthase beta chain: trpB1, trpB2.
Acetate <=> Acetyl-CoA. ATP + Acetate + CoA <=> AMP + Diphosphate + Acetyl-CoA (R00235, EC 6.2.1.1). Catalysed by acetyl-CoA synthetase: MP3633_1223.
L-4-Hydroxyphenylglycine + L-Arginine + L-Serine <=> Nocardicin G. 5 ATP + 3 L-4-Hydroxyphenylglycine + L-Arginine + L-Serine + H2O <=> 5 AMP + 5 Diphosphate + Nocardicin G + L-4-Hydroxyphenylglycyl-L-arginine (R10880). Catalysed by MbtH protein: MP3633_2428.
Thiamin monophosphate <=> Thiamine. Thiamin monophosphate + H2O <=> Thiamine + Orthophosphate (R02135, EC 3.1.3.100). Catalysed by ribosome biogenesis GTPase / thiamine phosphate phosphatase: MP3633_1539, MP3633_2556.
UDP-N-acetyl-alpha-D-glucosamine <=> UDP-2-acetamido-4-dehydro-2,6-dideoxyglucose. UDP-N-acetyl-alpha-D-glucosamine <=> UDP-2-acetamido-4-dehydro-2,6-dideoxyglucose + H2O (R10266, EC 4.2.1.135). Catalysed by UDP-N-acetylglucosamine 4,6-dehydratase: MP3633_3224.
Naphthalene <=> cis-1,2-Dihydronaphthalene-1,2-diol. Naphthalene + Oxygen + NADH + H+ <=> cis-1,2-Dihydronaphthalene-1,2-diol + NAD+ (R02968, EC 1.14.12.12). Catalysed by naphthalene 1,2-dioxygenase ferredoxin component: MP3633_2255; naphthalene 1,2-dioxygenase ferredoxin reductase component: MP3633_2252.
Starch <=> Maltodextrin. Starch + n H2O <=> (n+1) Maltodextrin (R11261, EC 3.2.1.68). Catalysed by isoamylase: glgX (MP3633_2578).
L-Threonine <=> 2-Oxobutanoate. L-Threonine <=> 2-Oxobutanoate + Ammonia (R00996, EC 4.3.1.19). Catalysed by threonine dehydratase: MP3633_3535.
Ammonia <=> L-Glutamine. ATP + L-Glutamate + Ammonia <=> ADP + Orthophosphate + L-Glutamine (R00253, EC 6.3.1.2). Catalysed by glutamine synthetase: MP3633_0010, MP3633_0014, MP3633_3297.
L-Tyrosine <=> 3-(4-Hydroxyphenyl)pyruvate. L-Tyrosine + 2-Oxoglutarate <=> 3-(4-Hydroxyphenyl)pyruvate + L-Glutamate (R00734, EC 2.6.1.1, 2.6.1.9). Catalysed by aspartate aminotransferase: MP3633_0783, MP3633_3455, MP3633_3781; histidinol-phosphate aminotransferase: MP3633_2880.
4-Maleylacetoacetate <=> 4-Fumarylacetoacetate (R03181, EC 5.2.1.2). Catalysed by maleylacetoacetate isomerase: nagL (MP3633_2258).
3-Oxopropanoate <=> Acetyl-CoA. 3-Oxopropanoate + CoA + NAD+ <=> Acetyl-CoA + CO2 + NADH + H+ (R00705, EC 1.2.1.18, 1.2.1.27). Catalysed by malonate-semialdehyde dehydrogenase (acetylating) / methylmalonate-semialdehyde dehydrogenase: iolA (MP3633_2449), MP3633_3196.
3-Oxopropanoate <=> Acetyl-CoA. 3-Oxopropanoate + CoA + NADP+ <=> Acetyl-CoA + CO2 + NADPH + H+ (R00706, EC 1.2.1.18). Catalysed by malonate-semialdehyde dehydrogenase (acetylating) / methylmalonate-semialdehyde dehydrogenase: iolA, MP3633_3196.
Reduced FMN <=> FMN. Reduced FMN + NAD+ <=> FMN + NADH + H+ (R05705, EC 1.5.1.36). Catalysed by 4-hydroxyphenylacetate 3-hydroxylase, reductase component: MP3633_3061.
D-Galacturonate <=> D-Tagaturonate (R01983, EC 5.3.1.12). Catalysed by glucuronate isomerase: MP3633_0594, MP3633_1426.
1-Dephospho-KDO2-lipid A <=> 1-PEtN-KDO2-lipid A. Phosphatidylethanolamine + 1-Dephospho-KDO2-lipid A <=> Diacylglycerol + 1-PEtN-KDO2-lipid A (R12202, EC 2.7.8.43). Catalysed by lipid A ethanolaminephosphotransferase: MP3633_0619, MP3633_3785.
4'-Dephosphorylated 1-PEtN-KDO-lipid A <=> H. pylori KDO-lipid A. 4'-Dephosphorylated 1-PEtN-KDO-lipid A + H2O <=> H. pylori KDO-lipid A + (R)-3-(Tetradecanoyloxy)hexadecanoic acid (R12204, EC 3.1.1.-). Catalysed by lipid A 3-O-deacylase: MP3633_1182.
8-Amino-7-(carboxyamino)nonanoate <=> Dethiobiotin. 8-Amino-7-(carboxyamino)nonanoate + ATP <=> Dethiobiotin + ADP + Orthophosphate (R12934, EC 6.3.3.3). Catalysed by dethiobiotin synthetase: bioD.
CDP-4-dehydro-6-deoxy-D-glucose <=> CDP-4-dehydro-3,6-dideoxy-D-glucose. CDP-4-dehydro-3,6-dideoxy-D-glucose + NAD+ + H2O <=> CDP-4-dehydro-6-deoxy-D-glucose + NADH + H+ (R03391, EC 1.17.1.1). Catalysed by CDP-4-dehydro-6-deoxyglucose reductase, E3: MP3633_0404, MP3633_3148.
CDP-4-dehydro-6-deoxy-D-glucose <=> CDP-4-dehydro-3,6-dideoxy-D-glucose. CDP-4-dehydro-3,6-dideoxy-D-glucose + NADP+ + H2O <=> CDP-4-dehydro-6-deoxy-D-glucose + NADPH + H+ (R03392, EC 1.17.1.1). Catalysed by CDP-4-dehydro-6-deoxyglucose reductase, E3: MP3633_0404, MP3633_3148.
S-Adenosyl-L-methionine <=> S-Adenosyl-L-homocysteine. S-Adenosyl-L-methionine + DNA cytosine <=> S-Adenosyl-L-homocysteine + 5-Methylcytosine in DNA (R04858, EC 2.1.1.37). Catalysed by DNA (cytosine-5)-methyltransferase 1: MP3633_3716.
1D-myo-Inositol 3-phosphate <=> myo-Inositol. 1D-myo-Inositol 3-phosphate + H2O <=> myo-Inositol + Orthophosphate (R01187, EC 3.1.3.25). Catalysed by myo-inositol-1(or 4)-monophosphatase: MP3633_0142, MP3633_0164, suhB1 (MP3633_0806), suhB2 (MP3633_3079).
L-Arginine <=> Agmatine. L-Arginine <=> Agmatine + CO2 (R00566, EC 4.1.1.19). Catalysed by arginine decarboxylase: MP3633_1367.
gamma-L-Glutamylputrescine <=> gamma-Glutamyl-gamma-aminobutyraldehyde. gamma-L-Glutamylputrescine + H2O + Oxygen <=> gamma-Glutamyl-gamma-aminobutyraldehyde + Ammonia + Hydrogen peroxide (R07415, EC 1.4.3.-). Catalysed by gamma-glutamylputrescine oxidase: MP3633_0005, MP3633_0011.
6-Phospho-D-gluconate <=> 2-Dehydro-3-deoxy-6-phospho-D-gluconate. 6-Phospho-D-gluconate <=> 2-Dehydro-3-deoxy-6-phospho-D-gluconate + H2O (R02036, EC 4.2.1.12). Catalysed by phosphogluconate dehydratase: MP3633_2938.
(S)-Malate <=> Pyruvate + CO2. (S)-Malate + NADP+ <=> Pyruvate + CO2 + NADPH + H+ (R00216, EC 1.1.1.40). Catalysed by malate dehydrogenase (oxaloacetate-decarboxylating)(NADP+): MP3633_3523.
Sulfate <=> Adenylyl sulfate. ATP + Sulfate <=> Diphosphate + Adenylyl sulfate (R00529, EC 2.7.7.4). Catalysed by sulfate adenylyltransferase subunit 1: cysN (MP3633_1963); sulfate adenylyltransferase subunit 2: cysD (MP3633_1962).
3'-Phosphoadenylyl sulfate <=> Sulfite. Thioredoxin + 3'-Phosphoadenylyl sulfate <=> Thioredoxin disulfide + Sulfite + Adenosine 3',5'-bisphosphate (R02021, EC 1.8.4.8). Catalysed by phosphoadenosine phosphosulfate reductase: MP3633_1261.
Sulfite <=> Hydrogen sulfide. Hydrogen sulfide + 3 NADP+ + 3 H2O <=> Sulfite + 3 NADPH + 3 H+ (R00858, EC 1.8.1.2). Catalysed by sulfite reductase (NADPH) hemoprotein beta-component: MP3633_2102.
1-Acyl-sn-glycerol 3-phosphate <=> Phosphatidate. Phosphatidate + CoA <=> 1-Acyl-sn-glycerol 3-phosphate + Acyl-CoA (R02241, EC 2.3.1.51). Catalysed by 1-acyl-sn-glycerol-3-phosphate acyltransferase: MP3633_3461, MP3633_3596.
dTDP-4-dehydro-beta-L-rhamnose <=> dTDP-L-rhamnose. dTDP-L-rhamnose + NADP+ <=> dTDP-4-dehydro-beta-L-rhamnose + NADPH + H+ (R02777, EC 1.1.1.133). Catalysed by dTDP-4-dehydrorhamnose reductase: MP3633_0812.
(S)-1-Pyrroline-5-carboxylate <=> L-Proline. L-Proline + NAD+ <=> (S)-1-Pyrroline-5-carboxylate + NADH + H+ (R01248, EC 1.5.1.2). Catalysed by pyrroline-5-carboxylate reductase: MP3633_3428.
UDP-N-acetyl-D-galactosamine <=> UDP-N-acetyl-D-galactosaminuronic acid. UDP-N-acetyl-D-galactosamine + 2 NAD+ + H2O <=> UDP-N-acetyl-D-galactosaminuronic acid + 2 NADH + 2 H+ (R06894, EC 1.1.1.-). Catalysed by UDP-N-acetyl-D-glucosamine/UDP-N-acetyl-D-galactosamine dehydrogenase: MP3633_3248.
Prephenate <=> Phenylpyruvate. Prephenate <=> Phenylpyruvate + H2O + CO2 (R01373, EC 4.2.1.51, 4.2.1.91). Catalysed by cyclohexadienyl dehydratase: MP3633_1170; prephenate dehydratase: MP3633_1226; chorismate mutase / prephenate dehydratase: MP3633_1349.
Phenylpyruvate <=> L-Phenylalanine. L-Phenylalanine + 2-Oxoglutarate <=> Phenylpyruvate + L-Glutamate (R00694, EC 2.6.1.1, 2.6.1.9). Catalysed by aspartate aminotransferase: MP3633_0783, MP3633_3455, MP3633_3781; histidinol-phosphate aminotransferase: MP3633_2880.
Prephenate <=> 3-(4-Hydroxyphenyl)pyruvate. Prephenate + NAD+ <=> 3-(4-Hydroxyphenyl)pyruvate + CO2 + NADH + H+ (R01728, EC 1.3.1.12). Catalysed by cyclohexadieny/prephenate dehydrogenase / 3-phosphoshikimate 1-carboxyvinyltransferase: MP3633_1350.
L-Ornithine <=> D-Ornithine (R00672, EC 5.1.1.10). Catalysed by amino-acid racemase: MP3633_2838.
L-Arogenate <=> L-Phenylalanine. L-Arogenate <=> L-Phenylalanine + H2O + CO2 (R00691, EC 4.2.1.51, 4.2.1.91). Catalysed by cyclohexadienyl dehydratase: MP3633_1170; prephenate dehydratase: MP3633_1226; chorismate mutase / prephenate dehydratase: MP3633_1349.
L-Ornithine <=> Putrescine. L-Ornithine <=> Putrescine + CO2 (R00670, EC 4.1.1.17). Catalysed by ornithine decarboxylase: MP3633_1955.
D-Glucose 1-phosphate <=> D-Glucose 6-phosphate (R08639, EC 5.4.2.2). Catalysed by phosphoglucomutase: MP3633_1938.
Hexadecanoic acid <=> Palmitoyl-CoA. ATP + Hexadecanoic acid + CoA <=> AMP + Palmitoyl-CoA + Diphosphate (R01280, EC 6.2.1.3). Catalysed by long-chain-fatty-acid---CoA ligase: MP3633_2473.
D-Ribose 5-phosphate <=> 5-Phospho-alpha-D-ribose 1-diphosphate. ATP + D-Ribose 5-phosphate <=> AMP + 5-Phospho-alpha-D-ribose 1-diphosphate (R01049, EC 2.7.6.1). Catalysed by ribose-phosphate pyrophosphokinase: prs1 (MP3633_2834), prs2 (MP3633_2971).
2-Oxoadipate <=> Glutaryl-CoA. 2-Oxoadipate + CoA + NAD+ <=> Glutaryl-CoA + CO2 + NADH + H+ (R01933, EC 1.2.1.-). Catalysed by dihydrolipoyl dehydrogenase: MP3633_0062, MP3633_1409; 2-oxoglutarate dehydrogenase E2 component (dihydrolipoamide succinyltransferase): MP3633_1133, MP3633_1408.
3-Dehydroshikimate <=> 3,4-Dihydroxybenzoate. 3-Dehydroshikimate <=> 3,4-Dihydroxybenzoate + H2O (R01627, EC 4.2.1.118). Catalysed by 3-dehydroshikimate dehydratase: MP3633_0466.
Malonyl-[acyl-carrier protein] + Hexadecanoyl-[acp] <=> 3-Oxostearoyl-[acp]. Hexadecanoyl-[acp] + Malonyl-[acyl-carrier protein] <=> 3-Oxostearoyl-[acp] + Acyl-carrier protein + CO2 (R07762, EC 2.3.1.179, 2.3.1.41). Catalysed by 3-oxoacyl-[acyl-carrier-protein] synthase I: fabF, fabB; 3-oxoacyl-[acyl-carrier-protein] synthase II: MP3633_0041, MP3633_0488, MP3633_1910.
3-Oxostearoyl-[acp] <=> (3R)-3-Hydroxyoctadecanoyl-[acyl-carrier protein]. 3-Oxostearoyl-[acp] + NADPH + H+ <=> (3R)-3-Hydroxyoctadecanoyl-[acyl-carrier protein] + NADP+ (R07763, EC 1.1.1.100). Catalysed by 3-oxoacyl-[acyl-carrier protein] reductase: MP3633_0489, fabG.
(3R)-3-Hydroxyoctadecanoyl-[acyl-carrier protein] <=> (2E)-Octadecenoyl-[acp]. (3R)-3-Hydroxyoctadecanoyl-[acyl-carrier protein] <=> (2E)-Octadecenoyl-[acp] + H2O (R07764, EC 2.3.1.-, 4.2.1.-). Catalysed by 3-hydroxyacyl-[acyl-carrier-protein] dehydratase: fabZ.
Retinol <=> Retinal. Retinol + NAD+ <=> Retinal + NADH + H+ (R02124, EC 1.1.1.1). Catalysed by S-(hydroxymethyl)glutathione dehydrogenase / alcohol dehydrogenase: MP3633_0573; alcohol dehydrogenase, propanol-preferring: MP3633_2018.
CoA <=> Acyl-carrier protein. CoA + Apo-[acyl-carrier protein] <=> Adenosine 3',5'-bisphosphate + Acyl-carrier protein (R01625, EC 2.7.8.7, 2.7.8.-). Catalysed by holo-[acyl-carrier protein] synthase: MP3633_2797; enterobactin synthetase component D / holo-[acyl-carrier protein] synthase: entD (MP3633_2431); 4'-phosphopantetheinyl transferase: MP3633_0506.
Acyl-carrier protein <=> Pantetheine 4'-phosphate. Acyl-carrier protein + H2O <=> Pantetheine 4'-phosphate + Apo-[acyl-carrier protein] (R01623, EC 3.1.4.14). Catalysed by acyl carrier protein phosphodiesterase: MP3633_2385.
Pantetheine 4'-phosphate <=> Dephospho-CoA. Dephospho-CoA + H2O <=> Pantetheine 4'-phosphate + AMP (R03036, EC 3.6.1.9). Catalysed by nucleoside triphosphate diphosphatase: MP3633_2792.
Acetyl-CoA <=> Malonyl-CoA. Malonyl-CoA <=> Acetyl-CoA + CO2 (R00233, EC 4.1.1.9). Catalysed by malonyl-CoA decarboxylase: MP3633_3540.
Acetoacetyl-CoA <=> Acetoacetate. Succinyl-CoA + Acetoacetate <=> Succinate + Acetoacetyl-CoA (R00410, EC 2.8.3.5). Catalysed by 3-oxoacid CoA-transferase subunit A: scoA (MP3633_1178); 3-oxoacid CoA-transferase subunit B: scoB (MP3633_1179).
Acetoacetyl-CoA <=> (S)-3-Hydroxybutanoyl-CoA. (S)-3-Hydroxybutanoyl-CoA + NADP+ <=> Acetoacetyl-CoA + NADPH + H+ (R01976, EC 1.1.1.157). Catalysed by 3-hydroxybutyryl-CoA dehydrogenase: paaH.
(S)-3-Hydroxybutanoyl-CoA <=> (R)-3-Hydroxybutanoyl-CoA (R03276, EC 5.1.2.3). Catalysed by 3-hydroxyacyl-CoA dehydrogenase / enoyl-CoA hydratase / 3-hydroxybutyryl-CoA epimerase / enoyl-CoA isomerase: MP3633_2468.
Crotonoyl-CoA <=> Butanoyl-CoA. Butanoyl-CoA + NAD+ <=> Crotonoyl-CoA + NADH + H+ (R01171, EC 1.3.1.44). Catalysed by enoyl-[acyl-carrier protein] reductase / trans-2-enoyl-CoA reductase (NAD+): MP3633_1342.
3-Oxopropanoate <=> beta-Alanine. L-Alanine + 3-Oxopropanoate <=> Pyruvate + beta-Alanine (R00907, EC 2.6.1.18). Catalysed by beta-alanine--pyruvate transaminase: MP3633_2507.
3-Oxopropanoate <=> beta-Alanine. beta-Alanine + 2-Oxoglutarate <=> 3-Oxopropanoate + L-Glutamate (R00908, EC 2.6.1.19). Catalysed by 4-aminobutyrate aminotransferase / (S)-3-amino-2-methylpropionate transaminase / 5-aminovalerate transaminase: MP3633_0059.
Propanoyl-CoA <=> Propanoyl phosphate. Propanoyl-CoA + Orthophosphate <=> Propanoyl phosphate + CoA (R00921, EC 2.3.1.8). Catalysed by phosphate acetyltransferase: MP3633_2066.
Methylmalonate <=> (R)-Methylmalonyl-CoA. Methylmalonate + CoA + ATP <=> (R)-Methylmalonyl-CoA + AMP + Diphosphate (R03383, EC 6.2.1.-). Catalysed by malonyl-CoA/methylmalonyl-CoA synthetase: MP3633_3539.
Propanoyl-CoA <=> 2-Methylacetoacetyl-CoA. Propanoyl-CoA + Acetyl-CoA <=> CoA + 2-Methylacetoacetyl-CoA (R00927, EC 2.3.1.16). Catalysed by acetyl-CoA acyltransferase: MP3633_1205, fadA.
2,5-Dichloro-4-oxohex-2-enedioate <=> 2,5-Dichloro-carboxymethylenebut-2-en-4-olide. 2,5-Dichloro-carboxymethylenebut-2-en-4-olide + H2O <=> 2,5-Dichloro-4-oxohex-2-enedioate (R06835, EC 3.1.1.45). Catalysed by carboxymethylenebutenolidase: MP3633_0973, MP3633_2241.
L-Glutamate <=> L-Glutamine. L-Glutamine + H2O <=> L-Glutamate + Ammonia (R00256, EC 3.5.1.2, 6.3.5.5). Catalysed by glutaminase: MP3633_3095; carbamoyl-phosphate synthase large subunit: carB; carbamoyl-phosphate synthase small subunit: carA.
L-Glutamate <=> D-Glutamate (R00260, EC 5.1.1.3). Catalysed by glutamate racemase: MP3633_1935.
2-Oxoglutarate <=> L-Glutamate. 2 L-Glutamate + NADP+ <=> L-Glutamine + 2-Oxoglutarate + NADPH + H+ (R00114, EC 1.4.1.13). Catalysed by glutamate synthase (NADPH) large chain: gltB; glutamate synthase (NADPH) small chain: gltD.
L-Glutamate <=> (S)-1-Pyrroline-5-carboxylate. (S)-1-Pyrroline-5-carboxylate + NAD+ + 2 H2O <=> L-Glutamate + NADH + H+ (R00707, EC 1.2.1.88). Catalysed by RHH-type transcriptional regulator, proline utilization regulon repressor / proline dehydrogenase / delta 1-pyrroline-5-carboxylate dehydrogenase: putA.
2-Oxoglutarate <=> L-Glutamate. L-Glutamate + NAD+ + H2O <=> 2-Oxoglutarate + Ammonia + NADH + H+ (R00243, EC 1.4.1.2). Catalysed by glutamate dehydrogenase: MP3633_2904.
Glyoxylate <=> Glycolate. Glycolate + NADP+ <=> Glyoxylate + NADPH + H+ (R00465, EC 1.1.1.79). Catalysed by glyoxylate/hydroxypyruvate/2-ketogluconate reductase: MP3633_0546; glyoxylate/hydroxypyruvate reductase: serA.
(4R)-4-Hydroxy-2-oxoglutarate <=> L-erythro-4-Hydroxyglutamate. L-erythro-4-Hydroxyglutamate + 2-Oxoglutarate <=> (4R)-4-Hydroxy-2-oxoglutarate + L-Glutamate (R05052, EC 2.6.1.1). Catalysed by aspartate aminotransferase: MP3633_0783, MP3633_3455, MP3633_3781.
L-erythro-4-Hydroxyglutamate <=> L-1-Pyrroline-3-hydroxy-5-carboxylate. L-1-Pyrroline-3-hydroxy-5-carboxylate + NAD+ + 2 H2O <=> L-erythro-4-Hydroxyglutamate + NADH + H+ (R04444, EC 1.2.1.88). Catalysed by RHH-type transcriptional regulator, proline utilization regulon repressor / proline dehydrogenase / delta 1-pyrroline-5-carboxylate dehydrogenase: putA.
L-erythro-4-Hydroxyglutamate <=> L-1-Pyrroline-3-hydroxy-5-carboxylate. L-1-Pyrroline-3-hydroxy-5-carboxylate + NADP+ + 2 H2O <=> L-erythro-4-Hydroxyglutamate + NADPH + H+ (R04445, EC 1.2.1.88). Catalysed by RHH-type transcriptional regulator, proline utilization regulon repressor / proline dehydrogenase / delta 1-pyrroline-5-carboxylate dehydrogenase: putA.
L-erythro-4-Hydroxyglutamate <=> L-4-Hydroxyglutamate semialdehyde. L-erythro-4-Hydroxyglutamate + NADH + H+ <=> L-4-Hydroxyglutamate semialdehyde + NAD+ + H2O (R05051, EC 1.2.1.88). Catalysed by RHH-type transcriptional regulator, proline utilization regulon repressor / proline dehydrogenase / delta 1-pyrroline-5-carboxylate dehydrogenase: putA.
L-Serine + Glyoxylate <=> Glycine + Hydroxypyruvate. L-Serine + Pyruvate <=> Hydroxypyruvate + L-Alanine (R00585, EC 2.6.1.51). Catalysed by alanine-glyoxylate transaminase / serine-glyoxylate transaminase / serine-pyruvate transaminase: MP3633_2300.

Name of this pathway: Metabolic pathways - Marinomonas primoryensis
KEGG pathway mpri01100
